A KEGG organism pathway
Organism: Xanthomonas euvesicatoria pv. vesicatoria (Prokaryotes > Bacteria > other Gammaproteobacteria > Xanthomonas) (part 1 of 2)
The steps and any description are KEGG's general ones. This genome's genes are matched to them by orthology.

[Reaction sequence 1]
Step 1: L-Glutamate => L-Glutamyl-tRNA(Glu). tRNA(Glu) + L-Glutamate + ATP <=> L-Glutamyl-tRNA(Glu) + Diphosphate + AMP (R05578, EC 6.1.1.17). Catalysed by glutamyl-tRNA synthetase: gluS (XCV3007).
Step 2: L-Glutamyl-tRNA(Glu) => (S)-4-Amino-5-oxopentanoate. L-Glutamyl-tRNA(Glu) + NADPH + H+ <=> (S)-4-Amino-5-oxopentanoate + tRNA(Glu) + NADP+ (R04109, EC 1.2.1.70). Catalysed by glutamyl-tRNA reductase: hemA (XCV0976).
Step 3: (S)-4-Amino-5-oxopentanoate => 5-Aminolevulinate. 5-Aminolevulinate <=> (S)-4-Amino-5-oxopentanoate (R02272, EC 5.4.3.8). Catalysed by glutamate-1-semialdehyde 2,1-aminomutase: hemL (XCV3535), hemL (XCV4348).
Step 4: 5-Aminolevulinate => Porphobilinogen. 2 5-Aminolevulinate <=> Porphobilinogen + 2 H2O (R00036, EC 4.2.1.24). Catalysed by porphobilinogen synthase: hemB (XCV4131).
Step 5: Porphobilinogen => Hydroxymethylbilane. 4 Porphobilinogen + H2O <=> Hydroxymethylbilane + 4 Ammonia (R00084, EC 2.5.1.61). Catalysed by hydroxymethylbilane synthase: hemC (XCV0679).
Step 6: Hydroxymethylbilane => Uroporphyrinogen III. Hydroxymethylbilane <=> Uroporphyrinogen III + H2O (R03165, EC 4.2.1.75). Catalysed by uroporphyrinogen-III synthase: hemD (XCV0201).
Step 7: Uroporphyrinogen III => Coproporphyrinogen III. Uroporphyrinogen III <=> Coproporphyrinogen III + 4 CO2 (R03197, EC 4.1.1.37). Catalysed by uroporphyrinogen decarboxylase: heme (XCV3163).
Step 8: Coproporphyrinogen III => Protoporphyrinogen IX. Coproporphyrinogen III + Oxygen <=> Protoporphyrinogen IX + 2 CO2 + 2 H2O (R03220, EC 1.3.3.3). Catalysed by coproporphyrinogen III oxidase: hemF (XCV4198).
Step 9: Protoporphyrinogen IX => Protoporphyrin. Protoporphyrinogen IX + 3 Acceptor <=> Protoporphyrin + 3 Reduced acceptor (R12605, EC 1.3.99.-). Catalysed by protoporphyrinogen IX oxidase: XCV1459.
Step 10: Protoporphyrin => Heme. Protoporphyrin + Fe2+ <=> Heme + 2 H+ (R00310, EC 4.98.1.1). Catalysed by protoporphyrin/coproporphyrin ferrochelatase: hemH (XCV4323).

[Reaction sequence 2]
Step 1: Cob(II)yrinate a,c diamide => Adenosyl cobyrinate a,c diamide. 2 ATP + 2 Cob(II)yrinate a,c diamide + [Reduced NADPH---hemoprotein reductase] <=> 2 Triphosphate + 2 Adenosyl cobyrinate a,c diamide + [Oxidized NADPH---hemoprotein reductase] (R12184, EC 2.5.1.17). Catalysed by cob(I)alamin adenosyltransferase: XCV0905; cob(I)alamin adenosyltransferase: cobA (XCV3320).
Step 2: Adenosyl cobyrinate a,c diamide => Adenosyl cobyrinate hexaamide. Adenosyl cobyrinate a,c diamide + 4 L-Glutamine + 4 ATP + 4 H2O <=> Adenosyl cobyrinate hexaamide + 4 L-Glutamate + 4 Orthophosphate + 4 ADP (R05225, EC 6.3.5.10). Catalysed by adenosylcobyric acid synthase: cobQ (XCV3317).
Step 3: Adenosyl cobyrinate hexaamide => Adenosyl cobinamide. ATP + Adenosyl cobyrinate hexaamide + (R)-1-Aminopropan-2-ol <=> ADP + Orthophosphate + Adenosyl cobinamide (R07302, EC 6.3.1.10). Catalysed by cobalamin biosynthesis protein CobC: cobC (XCV3318); adenosylcobinamide-phosphate synthase: cobD (XCV3319).
Step 4: Adenosyl cobinamide => Adenosyl cobinamide phosphate. Adenosyl cobinamide + ATP <=> Adenosyl cobinamide phosphate + ADP (R05221, EC 2.7.1.156). Catalysed by adenosylcobinamide kinase / adenosylcobinamide-phosphate guanylyltransferase: cobU (XCV3316). Alternatively: Adenosyl cobinamide + GTP <=> Adenosyl cobinamide phosphate + GDP (R06558, EC 2.7.1.156). Catalysed by adenosylcobinamide kinase / adenosylcobinamide-phosphate guanylyltransferase: cobU.
  Alternative to steps 3-4: Adenosyl cobyrinate hexaamide => Adenosyl cobinamide phosphate. Adenosyl cobyrinate hexaamide + D-1-Aminopropan-2-ol O-phosphate + ATP <=> Adenosyl cobinamide phosphate + ADP + Orthophosphate (R06529, EC 6.3.1.10). Catalysed by cobalamin biosynthesis protein CobC: cobC; adenosylcobinamide-phosphate synthase: cobD.
Step 5: Adenosyl cobinamide phosphate => Adenosine-GDP-cobinamide. Adenosyl cobinamide phosphate + GTP <=> Adenosine-GDP-cobinamide + Diphosphate (R05222, EC 2.7.7.62). Catalysed by adenosylcobinamide kinase / adenosylcobinamide-phosphate guanylyltransferase: cobU.
Step 6: New starting compound: Dimethylbenzimidazole => N1-(5-Phospho-alpha-D-ribosyl)-5,6-dimethylbenzimidazole. Nicotinate D-ribonucleotide + Dimethylbenzimidazole <=> Nicotinate + N1-(5-Phospho-alpha-D-ribosyl)-5,6-dimethylbenzimidazole + H+ (R04148, EC 2.4.2.21). Catalysed by nicotinate-nucleotide--dimethylbenzimidazole phosphoribosyltransferase: cobT (XCV3315).
Step 7: N1-(5-Phospho-alpha-D-ribosyl)-5,6-dimethylbenzimidazole => alpha-Ribazole. N1-(5-Phospho-alpha-D-ribosyl)-5,6-dimethylbenzimidazole + H2O <=> alpha-Ribazole + Orthophosphate (R04594, EC 3.1.3.73). Catalysed by alpha-ribazole phosphatase: XCV3314.
Step 8: Adenosine-GDP-cobinamide + alpha-Ribazole => Cobamide coenzyme. Cobamide coenzyme + GMP <=> Adenosine-GDP-cobinamide + alpha-Ribazole (R05223, EC 2.7.8.26). Catalysed by adenosylcobinamide-GDP ribazoletransferase: cobS (XCV3313).

[Reaction sequence 3]
Step 1: GTP => 2,5-Diamino-6-(5-phospho-D-ribosylamino)pyrimidin-4(3H)-one. GTP + 4 H2O <=> Formate + 2,5-Diamino-6-(5-phospho-D-ribosylamino)pyrimidin-4(3H)-one + 2 Orthophosphate (R00425, EC 3.5.4.25). Catalysed by GTP cyclohydrolase II: XCV3916; 3,4-dihydroxy 2-butanone 4-phosphate synthase / GTP cyclohydrolase II: ribB (XCV0801).
Step 2: 2,5-Diamino-6-(5-phospho-D-ribosylamino)pyrimidin-4(3H)-one => 5-Amino-6-(5'-phosphoribosylamino)uracil. 2,5-Diamino-6-(5-phospho-D-ribosylamino)pyrimidin-4(3H)-one + H2O <=> 5-Amino-6-(5'-phosphoribosylamino)uracil + Ammonia (R03459, EC 3.5.4.26). Catalysed by diaminohydroxyphosphoribosylaminopyrimidine deaminase / 5-amino-6-(5-phosphoribosylamino)uracil reductase: ribD (XCV0798).
Step 3: 5-Amino-6-(5'-phosphoribosylamino)uracil => 5-Amino-6-(5'-phospho-D-ribitylamino)uracil. 5-Amino-6-(5'-phospho-D-ribitylamino)uracil + NADP+ <=> 5-Amino-6-(5'-phosphoribosylamino)uracil + NADPH + H+ (R03458, EC 1.1.1.193). Catalysed by diaminohydroxyphosphoribosylaminopyrimidine deaminase / 5-amino-6-(5-phosphoribosylamino)uracil reductase: ribD.
Step 4: 5-Amino-6-(5'-phospho-D-ribitylamino)uracil => 5-Amino-6-(1-D-ribitylamino)uracil. 5-Amino-6-(5'-phospho-D-ribitylamino)uracil + H2O <=> 5-Amino-6-(1-D-ribitylamino)uracil + Orthophosphate (R07280, EC 3.1.3.104). Catalysed by FMN hydrolase / 5-amino-6-(5-phospho-D-ribitylamino)uracil phosphatase: XCV4079.
Step 5: New starting compound: D-Ribulose 5-phosphate => L-3,4-Dihydroxybutan-2-one 4-phosphate. D-Ribulose 5-phosphate <=> L-3,4-Dihydroxybutan-2-one 4-phosphate + Formate (R07281, EC 4.1.99.12). Catalysed by 3,4-dihydroxy 2-butanone 4-phosphate synthase / GTP cyclohydrolase II: ribB.
Step 6: 5-Amino-6-(1-D-ribitylamino)uracil + L-3,4-Dihydroxybutan-2-one 4-phosphate => 6,7-Dimethyl-8-(D-ribityl)lumazine. 5-Amino-6-(1-D-ribitylamino)uracil + L-3,4-Dihydroxybutan-2-one 4-phosphate <=> 6,7-Dimethyl-8-(D-ribityl)lumazine + 2 H2O + Orthophosphate (R04457, EC 2.5.1.78). Catalysed by 6,7-dimethyl-8-ribityllumazine synthase: ribH (XCV0802).
Step 7: 6,7-Dimethyl-8-(D-ribityl)lumazine => Riboflavin. 2 6,7-Dimethyl-8-(D-ribityl)lumazine <=> Riboflavin + 5-Amino-6-(1-D-ribitylamino)uracil (R00066, EC 2.5.1.9). Catalysed by riboflavin synthase: ribE (XCV0800).
Step 8: Riboflavin => FMN. ATP + Riboflavin <=> ADP + FMN (R00549, EC 2.7.1.26). Catalysed by riboflavin kinase / FMN adenylyltransferase: ribF (XCV1289).
Step 9: FMN => FAD. ATP + FMN <=> Diphosphate + FAD (R00161, EC 2.7.7.2). Catalysed by riboflavin kinase / FMN adenylyltransferase: ribF.

[Reaction sequence 4]
Step 1: L-Glutamyl-tRNA(Glu) => (S)-4-Amino-5-oxopentanoate. Reaction R04109 (hemA), as in step 2 of reaction sequence 1.
Step 2: (S)-4-Amino-5-oxopentanoate => 5-Aminolevulinate. Reaction R02272 (hemL), as in step 3 of reaction sequence 1.
Step 3: 5-Aminolevulinate => Porphobilinogen. Reaction R00036 (hemB), as in step 4 of reaction sequence 1.
Step 4: Porphobilinogen => Hydroxymethylbilane. Reaction R00084 (hemC), as in step 5 of reaction sequence 1.
Step 5: Hydroxymethylbilane => Uroporphyrinogen III. Reaction R03165 (hemD), as in step 6 of reaction sequence 1.
Step 6: Uroporphyrinogen III => Precorrin 2. 2 S-Adenosyl-L-methionine + Uroporphyrinogen III <=> 2 S-Adenosyl-L-homocysteine + Precorrin 2 (R03194, EC 2.1.1.107). Catalysed by uroporphyrin-III C-methyltransferase / precorrin-2 dehydrogenase / sirohydrochlorin ferrochelatase: cysG (XCV3458); uroporphyrin-III C-methyltransferase: XCV2096; uroporphyrin-III C-methyltransferase: XCV0200.
Step 7: Precorrin 2 => Sirohydrochlorin. Precorrin 2 + NAD+ <=> Sirohydrochlorin + NADH + H+ (R03947, EC 1.3.1.76). Catalysed by uroporphyrin-III C-methyltransferase / precorrin-2 dehydrogenase / sirohydrochlorin ferrochelatase: cysG; precorrin-2 dehydrogenase: XCV2089.
Step 8: Sirohydrochlorin => Siroheme. Siroheme + 2 H+ <=> Fe2+ + Sirohydrochlorin (R02864, EC 4.99.1.4). Catalysed by uroporphyrin-III C-methyltransferase / precorrin-2 dehydrogenase / sirohydrochlorin ferrochelatase: cysG.

[Reaction sequence 5 (genes listed for only part of it)]
Step 1: GTP => Formamidopyrimidine nucleoside triphosphate. GTP + H2O <=> Formamidopyrimidine nucleoside triphosphate (R00428, EC 3.5.4.16). Catalysed by GTP cyclohydrolase IA: folE (XCV4402); GTP cyclohydrolase IB: XCV1813.
Step 2: Formamidopyrimidine nucleoside triphosphate => 2,5-Diaminopyrimidine nucleoside triphosphate. Formamidopyrimidine nucleoside triphosphate + H2O <=> 2,5-Diaminopyrimidine nucleoside triphosphate + Formate (R05046, EC 3.5.4.16). Catalysed by GTP cyclohydrolase IA: folE; GTP cyclohydrolase IB: XCV1813.
Step 3: 2,5-Diaminopyrimidine nucleoside triphosphate <=> 2,5-Diamino-6-(5'-triphosphoryl-3',4'-trihydroxy-2'-oxopentyl)-amino-4-oxopyrimidine (R05048, EC 3.5.4.16). Catalysed by GTP cyclohydrolase IA: folE; GTP cyclohydrolase IB: XCV1813.
Step 4: 2,5-Diamino-6-(5'-triphosphoryl-3',4'-trihydroxy-2'-oxopentyl)-amino-4-oxopyrimidine => 7,8-Dihydroneopterin 3'-triphosphate. 7,8-Dihydroneopterin 3'-triphosphate + H2O <=> 2,5-Diamino-6-(5'-triphosphoryl-3',4'-trihydroxy-2'-oxopentyl)-amino-4-oxopyrimidine (R04639, EC 3.5.4.16). Catalysed by GTP cyclohydrolase IA: folE; GTP cyclohydrolase IB: XCV1813.
Step 5: 7,8-Dihydroneopterin 3'-triphosphate => Dihydroneopterin phosphate. Reaction R04638. No gene is listed for this step.
Step 6: Dihydroneopterin phosphate => 7,8-Dihydroneopterin. Reaction R04621. No gene is listed for this step.
  Alternative to steps 5-6: 7,8-Dihydroneopterin 3'-triphosphate => 7,8-Dihydroneopterin. 7,8-Dihydroneopterin 3'-triphosphate + 3 H2O <=> 7,8-Dihydroneopterin + 3 Orthophosphate (R04620, EC 3.1.3.1). Catalysed by alkaline phosphatase: phoA (XCV2913); alkaline phosphatase D: phoD1 (XCV4265), phoD2 (XCV4266).
Step 7: 7,8-Dihydroneopterin => 6-(Hydroxymethyl)-7,8-dihydropterin. 7,8-Dihydroneopterin <=> Glycolaldehyde + 6-(Hydroxymethyl)-7,8-dihydropterin (R03504, EC 4.1.2.25). Catalysed by 7,8-dihydroneopterin aldolase/epimerase/oxygenase: folB (XCV3989).
Step 8: 6-(Hydroxymethyl)-7,8-dihydropterin => 6-Hydroxymethyl-7,8-dihydropterin diphosphate. ATP + 6-(Hydroxymethyl)-7,8-dihydropterin <=> AMP + 6-Hydroxymethyl-7,8-dihydropterin diphosphate (R03503, EC 2.7.6.3). Catalysed by 2-amino-4-hydroxy-6-hydroxymethyldihydropteridine diphosphokinase: folK (XCV0747), folK (XCV1815).
Step 9: From the product of step 7: 6-(Hydroxymethyl)-7,8-dihydropterin => Dihydropteroate. 6-(Hydroxymethyl)-7,8-dihydropterin + 4-Aminobenzoate <=> Dihydropteroate + H2O (R03066, EC 2.5.1.15). Catalysed by dihydropteroate synthase: folP (XCV1766).
Step 10: From the product of step 8: 6-Hydroxymethyl-7,8-dihydropterin diphosphate => Dihydropteroate. 6-Hydroxymethyl-7,8-dihydropterin diphosphate + 4-Aminobenzoate <=> Diphosphate + Dihydropteroate (R03067, EC 2.5.1.15). Catalysed by dihydropteroate synthase: folP.
Step 11: Dihydropteroate => Dihydrofolate. ATP + Dihydropteroate + L-Glutamate <=> ADP + Orthophosphate + Dihydrofolate (R02237, EC 6.3.2.12, 6.3.2.17). Catalysed by dihydrofolate synthase / folylpolyglutamate synthase: folC (XCV1058).
Step 12: Dihydrofolate <=> Tetrahydrofolate. Tetrahydrofolate + NAD+ <=> Dihydrofolate + NADH + H+ (R00936, EC 1.5.1.3). Catalysed by dihydrofolate reductase: folA (XCV0897). Alternatively: Tetrahydrofolate + NADP+ <=> Dihydrofolate + NADPH + H+ (R00939, EC 1.5.1.3). Catalysed by dihydrofolate reductase: folA.

[Reaction sequence 6]
Step 1: UMP <=> UDP. ATP + UMP <=> ADP + UDP (R00158, EC 2.7.4.22). Catalysed by uridylate kinase: pyrH (XCV1476).
Step 2: UDP <=> UTP. ATP + UDP <=> ADP + UTP (R00156, EC 2.7.4.6). Catalysed by nucleoside-diphosphate kinase: ndk (XCV2066).
Step 3: UTP => CTP. ATP + UTP + Ammonia <=> ADP + Orthophosphate + CTP (R00571, EC 6.3.4.2). Catalysed by CTP synthase: pyrG (XCV1749). Alternatively: ATP + UTP + L-Glutamine + H2O <=> ADP + Orthophosphate + CTP + L-Glutamate (R00573, EC 6.3.4.2). Catalysed by CTP synthase: pyrG.
Step 4: CTP <=> CDP. ATP + CDP <=> ADP + CTP (R00570, EC 2.7.4.6). Catalysed by nucleoside-diphosphate kinase: ndk.

[Reaction sequence 7]
Step 1: L-Valine <=> 3-Methyl-2-oxobutanoic acid. L-Valine + 2-Oxoglutarate <=> 3-Methyl-2-oxobutanoic acid + L-Glutamate (R01214, EC 2.6.1.42). Catalysed by branched-chain amino acid aminotransferase: ilvE (XCV0958).
Step 2: 3-Methyl-2-oxobutanoic acid => 2-Dehydropantoate. 5,10-Methylenetetrahydrofolate + 3-Methyl-2-oxobutanoic acid + H2O <=> Tetrahydrofolate + 2-Dehydropantoate (R01226, EC 2.1.2.11). Catalysed by 3-methyl-2-oxobutanoate hydroxymethyltransferase: panB (XCV1816).
Step 3: 2-Dehydropantoate => (R)-Pantoate. (R)-Pantoate + NADP+ <=> 2-Dehydropantoate + NADPH + H+ (R02472, EC 1.1.1.169). Catalysed by 2-dehydropantoate 2-reductase: XCV4154.
Step 4: New starting compound: L-Aspartate => beta-Alanine. L-Aspartate <=> beta-Alanine + CO2 (R00489, EC 4.1.1.11). Catalysed by aspartate 1-decarboxylase: panD (XCV1818).
Step 5: (R)-Pantoate + beta-Alanine => Pantothenate. ATP + (R)-Pantoate + beta-Alanine <=> AMP + Diphosphate + Pantothenate (R02473, EC 6.3.2.1). Catalysed by pantoate--beta-alanine ligase: panC (XCV1817).

[Reaction sequence 8]
Step 1: Pantothenate => D-4'-Phosphopantothenate. ATP + Pantothenate <=> ADP + D-4'-Phosphopantothenate (R03018, EC 2.7.1.33). Catalysed by type III pantothenate kinase: XCV4109.
Step 2: D-4'-Phosphopantothenate => (R)-4'-Phosphopantothenoyl-L-cysteine. CTP + D-4'-Phosphopantothenate + L-Cysteine <=> CMP + Diphosphate + (R)-4'-Phosphopantothenoyl-L-cysteine (R04231, EC 6.3.2.5). Catalysed by phosphopantothenoylcysteine decarboxylase / phosphopantothenate---cysteine ligase: dfp (XCV4027).
Step 3: (R)-4'-Phosphopantothenoyl-L-cysteine => Pantetheine 4'-phosphate. (R)-4'-Phosphopantothenoyl-L-cysteine <=> Pantetheine 4'-phosphate + CO2 (R03269, EC 4.1.1.36). Catalysed by phosphopantothenoylcysteine decarboxylase / phosphopantothenate---cysteine ligase: dfp.
Step 4: Pantetheine 4'-phosphate => Dephospho-CoA. ATP + Pantetheine 4'-phosphate <=> Diphosphate + Dephospho-CoA (R03035, EC 2.7.7.3). Catalysed by pantetheine-phosphate adenylyltransferase: coaD (XCV2709).
Step 5: Dephospho-CoA => CoA. ATP + Dephospho-CoA <=> ADP + CoA (R00130, EC 2.7.1.24). Catalysed by dephospho-CoA kinase: coaE (XCV3356).

[Reaction sequence 9]
Step 1: Pimeloyl-[acyl-carrier protein] => 8-Amino-7-oxononanoate. Pimeloyl-[acyl-carrier protein] + L-Alanine <=> 8-Amino-7-oxononanoate + Acyl-carrier protein + CO2 (R10124, EC 2.3.1.47). Catalysed by 8-amino-7-oxononanoate synthase: bioF (XCV0402).
Step 2: New starting compound: Pimeloyl-CoA => 8-Amino-7-oxononanoate. Pimeloyl-CoA + L-Alanine <=> 8-Amino-7-oxononanoate + CoA + CO2 (R03210, EC 2.3.1.47). Catalysed by 8-amino-7-oxononanoate synthase: bioF.
Step 3: 8-Amino-7-oxononanoate => 7,8-Diaminononanoate. S-Adenosyl-L-methionine + 8-Amino-7-oxononanoate <=> S-Adenosyl-4-methylthio-2-oxobutanoate + 7,8-Diaminononanoate (R03231, EC 2.6.1.62). Catalysed by adenosylmethionine---8-amino-7-oxononanoate aminotransferase: XCV3202.
Step 4: 7,8-Diaminononanoate => Dethiobiotin. ATP + 7,8-Diaminononanoate + CO2 <=> ADP + Orthophosphate + Dethiobiotin (R03182, EC 6.3.3.3). Catalysed by dethiobiotin synthetase: bioD (XCV3736).
Step 5: Dethiobiotin => Biotin. Dethiobiotin + Sulfur donor + 2 S-Adenosyl-L-methionine + 2 e- + 2 H+ <=> Biotin + 2 L-Methionine + 2 5'-Deoxyadenosine (R01078, EC 2.8.1.6). Catalysed by biotin synthase: bioB (XCV0403).

[Reaction sequence 10]
Step 1: GTP => (8S)-3',8-Cyclo-7,8-dihydroguanosine 5'-triphosphate. GTP + S-Adenosyl-L-methionine + Reduced acceptor <=> (8S)-3',8-Cyclo-7,8-dihydroguanosine 5'-triphosphate + 5'-Deoxyadenosine + L-Methionine + Acceptor (R09394, EC 4.1.99.22). Catalysed by GTP 3',8-cyclase: moaA (XCV1105).
Step 2: (8S)-3',8-Cyclo-7,8-dihydroguanosine 5'-triphosphate => Precursor Z. (8S)-3',8-Cyclo-7,8-dihydroguanosine 5'-triphosphate + H2O <=> Precursor Z + Diphosphate (R11372, EC 4.6.1.17). Catalysed by cyclic pyranopterin monophosphate synthase: moaC (XCV1107).
Step 3: Precursor Z => Molybdopterin. Precursor Z + 2 Thiocarboxy-[sulfur-carrier protein] <=> Molybdopterin + 2 Sulfur-carrier protein (R09395, EC 2.8.1.12). Catalysed by molybdopterin synthase catalytic subunit: moaE (XCV1109).
Step 4: Molybdopterin => Adenylated molybdopterin. ATP + Molybdopterin <=> Diphosphate + Adenylated molybdopterin (R09726, EC 2.7.7.75). Catalysed by molybdopterin adenylyltransferase: moaB (XCV0973).
Step 5: Adenylated molybdopterin => Molybdoenzyme molybdenum cofactor. Adenylated molybdopterin + Molybdate <=> Molybdoenzyme molybdenum cofactor + AMP + H2O (R09735, EC 2.10.1.1). Catalysed by molybdopterin molybdotransferase: moeA1 (XCV2073), moeA2 (XCV2083).

[Reaction sequence 11]
Step 1: IMP => N6-(1,2-Dicarboxyethyl)-AMP. GTP + IMP + L-Aspartate <=> GDP + Orthophosphate + N6-(1,2-Dicarboxyethyl)-AMP (R01135, EC 6.3.4.4). Catalysed by adenylosuccinate synthase: purA (XCV1178).
Step 2: N6-(1,2-Dicarboxyethyl)-AMP => AMP. N6-(1,2-Dicarboxyethyl)-AMP <=> Fumarate + AMP (R01083, EC 4.3.2.2). Catalysed by adenylosuccinate lyase: purB (XCV1582).
Step 3: AMP => ADP. ATP + AMP <=> 2 ADP (R00127, EC 2.7.4.3). Catalysed by adenylate kinase: adk (XCV3553).
Step 4: ADP => ATP. ATP + NDP <=> ADP + Nucleoside triphosphate (R00331, EC 2.7.4.6). Catalysed by nucleoside-diphosphate kinase: ndk.

[Reaction sequence 12]
Step 1: Octanoyl-[acp] => [Lipoyl-carrier protein E2]-N6-octanoyl-L-lysine. Octanoyl-[acp] + Lipoyl-carrier protein E2 <=> [Lipoyl-carrier protein E2]-N6-octanoyl-L-lysine + Acyl-carrier protein (R12427, EC 2.3.1.181). Catalysed by lipoyl(octanoyl) transferase: lipB (XCV0728).
Step 2: [Lipoyl-carrier protein E2]-N6-octanoyl-L-lysine => Enzyme N6-(dihydrolipoyl)lysine. [Lipoyl-carrier protein E2]-N6-octanoyl-L-lysine + [Fe-S] cluster scaffold protein carrying a [4Fe-4S]2+ cluster + 2 S-Adenosyl-L-methionine + 2 Reduced [2Fe-2S] ferredoxin + 8 H+ <=> Enzyme N6-(dihydrolipoyl)lysine + [Fe-S] cluster scaffold protein + 2 Hydrogen sulfide + 4 Fe2+ + 2 L-Methionine + 2 5'-Deoxyadenosine + 2 Oxidized [2Fe-2S] ferredoxin (R12423, EC 2.8.1.8). Catalysed by lipoyl synthase: lipA (XCV0729).
Step 3: From the substrate of step 1: Octanoyl-[acp] => [Glycine cleavage system H]-N6-octanoyl-L-lysine. Octanoyl-[acp] + Glycine cleavage system H <=> [Glycine cleavage system H]-N6-octanoyl-L-lysine + Acyl-carrier protein (R12428, EC 2.3.1.181). Catalysed by lipoyl(octanoyl) transferase: lipB.
Step 4: [Glycine cleavage system H]-N6-octanoyl-L-lysine => Dihydrolipoylprotein. [Glycine cleavage system H]-N6-octanoyl-L-lysine + [Fe-S] cluster scaffold protein carrying a [4Fe-4S]2+ cluster + 2 S-Adenosyl-L-methionine + 2 Reduced [2Fe-2S] ferredoxin + 8 H+ <=> Dihydrolipoylprotein + [Fe-S] cluster scaffold protein + 2 Hydrogen sulfide + 4 Fe2+ + 2 L-Methionine + 2 5'-Deoxyadenosine + 2 Oxidized [2Fe-2S] ferredoxin (R12424, EC 2.8.1.8). Catalysed by lipoyl synthase: lipA.

[Reaction sequence 13]
Step 1: L-Glutamate => gamma-L-Glutamyl-L-cysteine. ATP + L-Glutamate + L-Cysteine <=> ADP + Orthophosphate + gamma-L-Glutamyl-L-cysteine (R00894, EC 6.3.2.2). Catalysed by glutamate---cysteine ligase: gsh1 (XCV0782).
Step 2: gamma-L-Glutamyl-L-cysteine => Glutathione. ATP + gamma-L-Glutamyl-L-cysteine + Glycine <=> ADP + Orthophosphate + Glutathione (R00497, EC 6.3.2.3). Catalysed by glutathione synthase: gshB (XCV3234).

The pathway described above: Biosynthesis of cofactors - Xanthomonas euvesicatoria pv. vesicatoria
KEGG pathway xcv01240
Class: Pathway map
